One subsystem of iMM904_NADcorrected_1127_FTHFLm (tlawrence3/Tasmanian-Devil), a genome-scale metabolic model of Saccharomyces cerevisiae S288C: 15 reactions and 19 genes.

1. alcohol dehydrogenase reverse rxn acetaldehyde ethanol mitochondrial, EC 1.1.1.1, 1.1.1.71
   Acetaldehyde + H + Nicotinamide adenine dinucleotide reduced => Ethanol + NAD+  (mitochondrion)
   Genes: ADH3

2. aldehyde dehydrogenase acetylaldehyde NAD mitochondrial, EC 1.2.1.3, 1.2.1.5
   Acetaldehyde + H2O + NAD+ => Acetate + 2 H + Nicotinamide adenine dinucleotide reduced  (mitochondrion)
   Genes: ALD4

3. acetyl CoA synthetase, EC 6.2.1.1
   Acetate + ATP + Coenzyme_A => Acetyl_CoA + AMP + Diphosphate  (mitochondrion)
   Genes: ACS1

4. acetyl CoA hydrolase mitochondrial irreversible, EC 3.1.2.1
   Acetyl_CoA + H2O => Acetate + Coenzyme_A + H  (mitochondrion)
   Genes: ACH1

5. homocitrate synthase
   Acetyl_CoA + 2_Oxoglutarate + H2O => Coenzyme_A + H + 2 Hydroxybutane 1 2 4 tricarboxylate  (mitochondrion)

6. aldehyde dehydrogenase acetylaldehyde NADP mitochondrial, EC 1.2.1.-, 1.2.1.4, 1.2.1.5
   Acetaldehyde + H2O + NADP+ => Acetate + 2 H + Nicotinamide adenine dinucleotide phosphate reduced  (mitochondrion)
   Genes: ALD5 or ALD4

7. D lactate dehydrogenase mitochondrial
   2 Ferricytochrome_c + D_Lactate => 2 Ferrocytochrome_c + Pyruvate  (mitochondrion)
   Genes: (CYC1 and DLD2) or (CYC7 and DLD2)

8. L Lactate dehydrogenase cytosolicmitochondrial
   2 Ferricytochrome_c [mitochondrion] + L_Lactate [cytoplasm] => 2 Ferrocytochrome_c [mitochondrion] + Pyruvate [cytoplasm]
   Genes: (CYB2 and CYC7) or (CYB2 and CYC1)

9. pyruvate decarboxylase, EC 4.1.1.1
   H + Pyruvate => Acetaldehyde + CO2  (cytoplasm)
   Genes: PDC6 or PDC5 or PDC1

10. alcohol dehydrogenase reverse rxn acetaldehyde ethanol, EC 1.1.1.1, 1.1.1.71
   Acetaldehyde + H + Nicotinamide adenine dinucleotide reduced => Ethanol + NAD+  (cytoplasm)
   Genes: ADH1 or ADH4 or ADH5

11. alcohol dehydrogenase forward rxn ethanol acetaldehyde
   Ethanol + NAD+ => Acetaldehyde + H + Nicotinamide adenine dinucleotide reduced  (cytoplasm)
   Genes: ADH2

12. alcohol dehydrogenase ethanol, EC 1.1.1.1, 1.1.1.71
   Ethanol + NAD+ <=> Acetaldehyde + H + Nicotinamide adenine dinucleotide reduced  (cytoplasm)
   Genes: SFA1

13. aldehyde dehydrogenase acetaldehyde NADP, EC 1.2.1.-, 1.2.1.4, 1.2.1.5
   Acetaldehyde + H2O + NADP+ => Acetate + 2 H + Nicotinamide adenine dinucleotide phosphate reduced  (cytoplasm)
   Genes: ALD6

14. acetyl CoA synthetase, EC 6.2.1.1
   Acetate + ATP + Coenzyme_A => Acetyl_CoA + AMP + Diphosphate  (cytoplasm)
   Genes: ACS2

15. pyruvate decarboxylase acetoin forming
   Acetaldehyde + H + Pyruvate => R Acetoin + CO2  (cytoplasm)
   Genes: PDC1 or PDC6 or PDC5

Subsystem: Pyruvate Metabolism